Path2Models BMID000000142446: Cysteine and methionine metabolism
Organism: Corynebacterium pseudotuberculosis Cp162
19 reactions and 17 genes.
The model assigns no subsystems; reactions are grouped by the KEGG pathway of their KEGG reaction, so a group may be only a fragment of its pathway. Arrows are two-way because the pipeline did not curate directions.

1. L-serine hydro-lyase (adding homocysteine; L-cystathionine-forming) (MNXR1363_i), EC 4.2.1.22
   H2O + L-cystathionine dizwitterion <=> homocysteine zwitterion + L-serine  (intracellular)
   Genes: Cp162_0618

2. 5-Methyltetrahydrofolate:L-homocysteine S-methyltransferase (MNXR3495_i), EC 2.1.1.13, 2.1.1.14
   L-methionine zwitterion + (6S)-5,6,7,8-tetrahydrofolate <=> homocysteine zwitterion + 5-methyltetrahydrofolate(2-)  (intracellular)
   Genes: Cp162_1046

3. S-Adenosyl-L-homocysteine hydrolase (MNXR578_i), EC 3.3.1.1
   S-adenosyl-L-homocysteine + H2O <=> homocysteine zwitterion + adenosine  (intracellular)
   Genes: Cp162_0514

4. O-acetyl-L-homoserine:hydrogen sulfide S-(3-amino-3-carboxypropyl)transferase (MNXR30666_i), EC 2.5.1.49, 4.2.99.10, 4.2.99.8
   O-acetyl-L-homoserine zwitterion + hydrogen sulfide <=> homocysteine zwitterion + acetate  (intracellular)
   Genes: Cp162_0456

5. O3-acetyl-L-serine:hydrogen-sulfide 2-amino-2-carboxyethyltransferase (MNXR30965_i), EC 2.5.1.47, 2.5.1.49, 2.5.1.65, 4.2.99.8
   acetate + L-cysteine zwitterion <=> O-acetyl-L-serine zwitterion + hydrogen sulfide  (intracellular)
   Genes: Cp162_1676

6. acetyl-CoA:L-serine O-acetyltransferase (MNXR4808_i), EC 2.3.1.30
   CoA + O-acetyl-L-serine zwitterion <=> acetyl-CoA(4-) + L-serine  (intracellular)
   Genes: Cp162_1677

7. Acetyl-CoA:L-homoserine O-acetyltransferase (MNXR3046_i), EC 2.3.1.31
   CoA + O-acetyl-L-homoserine zwitterion <=> acetyl-CoA(4-) + L-homoserine zwitterion  (intracellular)
   Genes: Cp162_0449

8. L-Homoserine:NAD+ oxidoreductase (MNXR3044_i), EC 1.1.1.3
   H(+) + NADH(2-) + L-aspartate 4-semialdehyde <=> L-homoserine zwitterion + NAD(+)  (intracellular)
   Genes: Cp162_0832

9. L-homoserine:NADP+ oxidoreductase (MNXR3045_i), EC 1.1.1.3
   H(+) + L-aspartate 4-semialdehyde + NADPH <=> L-homoserine zwitterion + NADP(+)  (intracellular)
   Genes: Cp162_0832

10. L-Aspartate-4-semialdehyde:NADP+ oxidoreductase (phosphorylating) (MNXR832_i), EC 1.2.1.11
   H(+) + 4-phosphonato-L-aspartic acid(2-) + NADPH <=> L-aspartate 4-semialdehyde + NADP(+) + phosphate  (intracellular)
   Genes: Cp162_0176

11. 3-Mercaptolactate:NAD+ oxidoreductase (MNXR31849_i), EC 1.1.1.27
   H(+) + NADH(2-) + 3-mercaptopyruvate <=> NAD(+) + 3-Mercaptolactate  (intracellular)
   Genes: Cp162_0300 or Cp162_1970

12. L-Serine hydro-lyase (MNXR4815_i), EC 4.3.1.17
   2-aminoacrylic acid + H2O <=> L-serine  (intracellular)
   Genes: Cp162_0363 or Cp162_1155

13. O-acetyl-L-homoserine acetate-lyase (L-homocysteine forming) (MNXR14935_i), EC 2.5.1.49
   H(+) + thioredoxin + trioxidosulfanidosulfate(1-) + O-acetyl-L-homoserine zwitterion <=> homocysteine zwitterion + thioredoxin disulfide + acetate + HSO(3)(-)  (intracellular)
   Genes: Cp162_0456

14. S-Adenosyl-L-methionine:L-homocysteine S-methyltransferase (MNXR2929_i), EC 2.1.1.-, 2.1.1.10
   H(+) + S-adenosyl-L-homocysteine + L-methionine zwitterion <=> homocysteine zwitterion + S-adenosyl-L-methionine  (intracellular)
   Genes: Cp162_1046

15. ATP:L-methionine S-adenosyltransferase (MNXR3487_i), EC 2.5.1.6
   H2O + ATP + L-methionine zwitterion <=> diphosphate(3-) + S-adenosyl-L-methionine + phosphate  (intracellular)
   Genes: Cp162_1119

16. Trimethylaminoacetate:L-homosysteine S-methyltransferase (MNXR949_i), EC 2.1.1.5
   homocysteine zwitterion + betaine <=> N,N-dimethylglycine zwitterion + L-methionine zwitterion  (intracellular)
   Genes: Cp162_1046

17. 5-Methyltetrahydropteroyltri-L-glutamate:L-homocysteine S-methyltransferase (MNXR7613_i), EC 2.1.1.14
   homocysteine zwitterion + 5-methyltetrahydropteroyltri-L-glutamate(4-) <=> tetrahydropteroyltri-L-glutamate(4-) + L-methionine zwitterion  (intracellular)
   Genes: Cp162_1046

18. 3-Mercaptopyruvate:cyanide sulfurtransferase (MNXR5885_i), EC 2.8.1.2
   pyruvate + trioxidosulfanidosulfate(1-) <=> 3-mercaptopyruvate + HSO(3)(-)  (intracellular)
   Genes: Cp162_0478 or Cp162_1841

19. ATP:L-aspartate 4-phosphotransferase (MNXR861_i), EC 2.7.2.4
   ATP + L-aspartate(1-) <=> 4-phosphonato-L-aspartic acid(2-) + ADP  (intracellular)
   Genes: Cp162_0174

Genes: Cp162_0618, Cp162_0174, Cp162_0176, Cp162_0832, Cp162_1046, Cp162_1119, Cp162_0514, Cp162_1676, Cp162_1677, Cp162_0363, Cp162_1155, Cp162_0478, Cp162_1841, Cp162_0300, Cp162_1970, Cp162_0449, Cp162_0456